# O-Antigen repeat unit biosynthesis - Mycobacteroides abscessus subsp. massiliense GO 06
KEGG pathway mmv00542
Organism: Mycobacteroides abscessus subsp. massiliense GO 06 (Prokaryotes > Bacteria > Actinomycetota > Mycobacteroides)
Derived from the reference map by orthology, which does not show that the pathway is active here.
Class: Metabolism > Glycan biosynthesis and metabolism

Genes:
* MYCMA_0772: UDP-phosphate alpha-N-acetylglucosaminyl 1-phosphate transferase [K02851; EC 2.7.8.33, 2.7.8.35]
